One subsystem of AGORA 1.03 Blastococcus massiliensis AP3, a genome-scale metabolic model of Blastococcus massiliensis AP3: 4 reactions and 2 genes.

reaction | equation | compartment | EC | gene rule | PMID
Myo-inositol-1-phosphate isomerase | 1D-myo-inositol 1-phosphate(2-) ⇌ D-Glucose 6-phosphate | cytosol | - | g.208017.CDS.2501 | -
Myo-Inositol 1-Phosphatase | H2O + 1D-myo-inositol 1-phosphate(2-) → myo-inositol + phosphate | cytosol | 3.1.3.25 | g.208017.CDS.3112 | -
Myo-Inositol 3-Phosphatase | H2O + 1D-myo-inositol 3-phosphate(2-) → myo-inositol + phosphate | cytosol | 3.1.3.25 | g.208017.CDS.3112 | -
Myo-Inositol 4-Phosphatase | H2O + 1D-myo-inositol 4-phosphate(2-) → myo-inositol + phosphate | cytosol | 3.1.3.25 | g.208017.CDS.3112 | -

Subsystem: Inositol phosphate metabolism